One subsystem of AGORA2 Staphylococcus aureus subsp aureus VRS11b, a genome-scale metabolic model of Staphylococcus aureus subsp aureus VRS11b, version 2.01: 4 reactions and 5 genes.

1. 8-amino-7-oxononanoate synthase, EC 2.3.1.47
   L-alanine + proton + Pimeloyl-CoA <-> 8-Amino-7-oxononanoate + Carbon dioxide + Coenzyme A  (cytosol)

2. adenosylmethionine-8-amino-7-oxononanoate transaminase, EC 2.6.1.62
   8-Amino-7-oxononanoate + S-Adenosyl-L-methionine <-> S-Adenosyl-4-methylthio-2-oxobutanoate + 7,8-Diaminononanoate  (cytosol)
   Genes: 1116225.3.2318.peg

3. biotin-carboxyl-carrier-protein:carbon-dioxide ligase (ADP-forming)
   Holocarboxylase (biotin covalent bound to Lys residue of apoC) + ATP + Bicarbonate -> ADP + Carboxybiotin-carboxyl-carrier protein + proton + hydrogenphosphate  (cytosol)
   Genes: MQW_RS12750 and MQW_RS12385 and unknown gene and MQW_RS12755

4. Biotin synthase, EC 2.8.1.6
   S-Adenosyl-L-methionine + Dethiobiotin + Sulfur -> Biotin + 5-Deoxyadenosine + proton + L-methionine  (cytosol)
   Genes: 1116225.3.2317.peg

Genes: 1116225.3.2318.peg, MQW_RS12750, MQW_RS12385, MQW_RS12755, 1116225.3.2317.peg

Subsystem: Biotin metabolism